sma_target_model_sco (kaist-sbml/gem): genome-scale metabolic model of an organism or community that the file does not name
File sma_target_model_sco.xml in the GitHub repository kaist-sbml/gem.

The model has 1853 reactions, 1818 metabolites and 1615 genes. Metabolites by compartment: cytoplasm 1418, extracellular 400.

Subsystems (reactions, genes):
- Cell Envelope Biosynthesis: 228, 83
- Exchange: 205, 0
- Cofactor and Prosthetic Group Biosynthesis: 197, 185
- Glycerophospholipid Metabolism: 194, 17
- Transport, Membrane: 162, 346
- Alternate Carbon Metabolism: 97, 175
- Nucleotide Salvage Pathway: 97, 45
- Membrane Lipid Metabolism: 45, 54
- Inorganic Ion Transport and Metabolism: 44, 124
- Arginine and Proline Metabolism: 35, 68
- Valine, Leucine, and Isoleucine Metabolism: 31, 73
- Tyrosine, Tryptophan, and Phenylalanine Metabolism: 28, 31
- Purine and Pyrimidine Biosynthesis: 21, 24
- Glycolysis/Gluconeogenesis: 20, 39
- Metabolism of xenobiotics by cytochrome P450: 19, 8
- Threonine and Lysine Metabolism: 18, 57
- tRNA Charging: 18, 25
- Methionine Metabolism: 17, 16
- Oxidative Phosphorylation: 16, 77
- Pentose Phosphate Pathway: 14, 25
- Histidine Metabolism: 13, 18
- Unassigned: 13, 51
- Galactose metabolism: 13, 6
- Cysteine Metabolism: 11, 24
- Murein Recycling: 11, 9
- Citric Acid Cycle: 10, 23
- Murein Biosynthesis: 10, 9
- Cysteine and methionine metabolism: 9, 7
- Amino sugar and nucleotide sugar metabolism: 9, 13
- Anaplerotic Reactions: 8, 9
- Folate Metabolism: 8, 35
- Glycine and Serine Metabolism: 8, 16
- Fructose and mannose metabolism: 8, 9
- Steroid hormone biosynthesis: 8, 5
- Alanine and Aspartate Metabolism: 7, 22
- Inositol Phosphate Metabolism: 7, 14
- Pyruvate Metabolism: 7, 22
- alpha-Linolenic acid metabolism: 7, 22
- Glycolysis / Gluconeogenesis: 7, 5
- Purine metabolism: 7, 19
- Pyrimidine metabolism: 7, 21
- Propanoate Metabolism: 6, 34
- Starch and sucrose metabolism: 6, 10
- Tryptophan metabolism: 6, 14
- Sphingolipid metabolism: 6, 10
- Benzoate Metabolism: 5, 7
- Glutamate Metabolism: 5, 8
- Nitrogen Metabolism: 5, 19
- Teichoic Acid Biosynthesis: 5, 0
- Ether lipid metabolism: 5, 21
- Glycerophospholipid metabolism: 5, 17
- Tyrosine metabolism: 5, 1
- Glycerolipid metabolism: 5, 12
- Glycine, serine and threonine metabolism: 4, 5
- Porphyrin and chlorophyll metabolism: 4, 9
- Chlorocyclohexane and chlorobenzene degradation: 4, 1
- Glutathione metabolism: 4, 18
- Valine, leucine and isoleucine degradation: 4, 7
- Butanoate Metabolism: 3, 11
- Tropane, piperidine and pyridine alkaloid biosynthesis: 3, 3
- Glycosaminoglycan degradation: 3, 4
- Aminobenzoate degradation: 3, 6
- Chloroalkane and chloroalkene degradation: 3, 1
- Phenylalanine metabolism: 3, 9
- Carotenoid biosynthesis: 3, 1
- Thiamine metabolism: 3, 23
- Glyoxylate Metabolism: 2, 5
- Zeatin biosynthesis: 2, 2
- Atrazine degradation: 2, 1
- beta-Alanine metabolism: 2, 7
- Inositol phosphate metabolism: 2, 4
- Nitrotoluene degradation: 2, 2
- Biosynthesis of unsaturated fatty acids: 2, 1
- Steroid degradation: 2, 5
- Drug metabolism - other enzymes: 2, 1
- Benzoate degradation: 2, 2
- Streptomycin biosynthesis: 2, 3
- Fatty acid biosynthesis: 2, 1
- Limonene and pinene degradation: 2, 6
- Ubiquinone and other terpenoid-quinone biosynthesis: 1, 1
- Nicotinate and nicotinamide metabolism: 1, 48
- Sulfur metabolism: 1, 2
- Glycosphingolipid biosynthesis - globo series: 1, 4
- Arachidonic acid metabolism: 1, 15
- Arginine and proline metabolism: 1, 2
- Histidine metabolism: 1, 1
- Synthesis and degradation of ketone bodies: 1, 1
- Styrene degradation: 1, 2
- Linoleic acid metabolism: 1, 15
- Geraniol degradation: 1, 6
- Pyruvate metabolism: 1, 1
- Riboflavin metabolism: 1, 1
- Biosynthesis of 12-, 14- and 16-membered macrolides: 1, 16
- Ascorbate and aldarate metabolism: 1, 1
- Glycosphingolipid biosynthesis - ganglio series: 1, 1
- Fatty acid elongation: 1, 6
- Penicillin and cephalosporin biosynthesis: 1, 5
- Glyoxylate and dicarboxylate metabolism: 1, 1
- Methane metabolism: 1, 2
- Caffeine metabolism: 1, 1
- One carbon pool by folate: 1, 2
- Other types of O-glycan biosynthesis: 1, 1
- Isoquinoline alkaloid biosynthesis: 1, 1
- Drug metabolism - cytochrome P450: 1, 8

Biomass reaction S. coelicolor biomass objective function - with 75.7 GAM estimate: 0.00097 cardiolipin (ante-isotetraheptadecanoyl, ante-iso-C17:0) + 0.003536 glycerol teichoic acid (n=25), unlinked, glucose substituted + 0.000169 phosphatidylinositol (diisopentadecanoyl, iso-C15:0) + 0.016297 dATP + 0.000149 1,2-diisotetradecanoyl-sn-glycerol 3-phosphate + 0.07991 L-Histidine + 0.003614 Triacylglycerol (triante-isoheptadecanoyl, ante-iso-C17:0) + 0.005397 Riboflavin + 0.10035 GTP + 0.002387 Heme A + 1.7e-05 phosphatidylinositol (dipentadecanoyl, n-C15:0) + 71.6244 H2O + 0.001616 phosphatidylethanolamine (diisoheptadecanoyl, iso-C17:0) + 0.000796 Triacylglycerol (triisotetradecanoyl, iso-C14:0) + 0.002184 phosphatidylethanolamine (diisopentadecanoyl, iso-C15:0) + 0.03275 L-Tryptophan + 0.26691 L-Threonine + 0.000218 phosphatidylethanolamine (dipentadecanoyl, n-C15:0) + 0.13226 CTP + 0.25085 L-Glutamate + 0.000863 1,2-diisohexadecanoyl-sn-glycerol 3-phosphate + 0.12059 L-Methionine + 0.003306 Protoheme + 75.8105 ATP + 0.004431 5-Methyltetrahydrofolate + 0.002273 Triacylglycerol (triisopentadecanoyl, iso-C15:0) + 0.003997 phosphatidylethanolamine (dihexadecanoyl, n-C16:0) + 0.004309 10-Formyltetrahydrofolate + 0.18599 L-Aspartate + 0.00274 Nicotinamide adenine dinucleotide phosphate - reduced + 0.000314 1,2-diisoheptadecanoyl-sn-glycerol 3-phosphate + 0.00061 cardiolipin (isotetrapentadecanoyl, iso-C15:0) + 0.087643 Trehalose + 0.003066 Nicotinamide adenine dinucleotide + 0.000364 Triacylglycerol (tritetradecanoyl, n-C14:0) + 0.000293 phosphatidylinositol (diante-isopentadecanoyl, ante-iso-C15:0) + 0.000227 Triacylglycerol (tripentadecanoyl, n-C15:0) + 0.154187 Glycogen + 0.000125 phosphatidylinositol (diisoheptadecanoyl, iso-C17:0) + 0.001026 phosphatidylethanolamine (dihexadec-9enoyl, n-C16:1) + 0.08069 L-Cysteine + 0.012379 Ammonium + 0.002744 Nicotinamide adenine dinucleotide phosphate + 0.001238 cardiolipin (isotetrahexadecanoyl, iso-C16:0) + 0.00266 Coenzyme A + 0.000658 Mn2+ + 6.1e-05 cardiolipin (tetrapentadecanoyl, n-C15:0) + 0.001682 Triacylglycerol (triisoheptadecanoyl, iso-C17:0) + 0.55317 Glycine + 0.000735 1,2-diante-isopentadecanoyl-sn-glycerol 3-phosphate + 0.030136 two disacharide linked murein units, tetrapeptide corsslinked tetrapeptide (A2pm->D-ala) (middle of chain) + 0.002198 Undecaprenyl diphosphate + 0.000451 cardiolipin (isotetraheptadecanoyl, iso-C17:0) + 0.02984 two linked disacharide tetrapeptide murein units (uncrosslinked, middle of chain) + 0.042326 dCTP + 0.001068 Triacylglycerol (trihexadec-9-enoyl, n-C16:1) + 0.083227 UDP-N-acetyl-D-glucosamine + 0.166453 UDPgalactose + 0.022527 Putrescine + 5.9e-05 phosphatidylinositol (diisotetradecanoyl, iso-C14:0) + 0.001116 cardiolipin (tetrahexadecanoyl, n-C16:0) + 0.000349 phosphatidylethanolamine (ditetradecanoyl, n-C14:0) + 0.24831 L-Isoleucine + 0.0708 L-Lysine + 0.004126 Sulfate + 0.002236 Siroheme + 0.000674 Cu2+ + 0.000287 cardiolipin (tetrahexadec-9-enoyl, n-C16:1) + 0.000425 1,2-diisopentadecanoyl-sn-glycerol 3-phosphate + 0.37332 L-Proline + 0.17554 UTP + 0.008253 magnesium + 0.006388 Fe2+ + 0.00031 phosphatidylinositol (dihexadecanoyl, n-C16:0) + 0.18343 L-Asparagine + 0.000307 nickel + 0.003062 Nicotinamide adenine dinucleotide - reduced + 2.4e-05 Co2+ + 0.003536 glycerol teichoic acid (n=25), unlinked, unsubstituted + 0.004614 Triacylglycerol (triisohexadecanoyl, iso-C16:0) + 0.00258 Menaquinol 9 + 0.13981 L-Leucine + 0.010787 lipoate (protein bound) + 0.10195 L-Arginine + 4.2e-05 1,2-dipentadecanoyl-sn-glycerol 3-phosphate + 0.06539 L-Tyrosine + 6.8e-05 1,2-ditetradecanoyl-sn-glycerol 3-phosphate + 0.003472 phosphatidylethanolamine (diante-isoheptadecanoyl, ante-iso-C17:0) + 0.016297 dGTP + 0.003933 Triacylglycerol (triante-isopentadecanoyl, ante-iso-C15:0) + 0.001286 Adenosylcobalamin + 0.000324 Zinc + 0.003778 phosphatidylethanolamine (diante-isopentadecanoyl, ante-iso-C15:0) + 0.011698 [2Fe-2S] iron-sulfur cluster + 0.000778 1,2-dihexadecanoyl-sn-glycerol 3-phosphate + 0.00235 molybdopterin guanine dinucleotide + 0.004185 mycothiol (reduced) + 0.00481 Thiamine diphosphate + 0.1418 L-Glutamine + 0.000213 cardiolipin (isotetratetradecanoyl, iso-C14:0) + 0.009842 Spermine + 0.000764 phosphatidylethanolamine (diisotetradecanoyl, iso-C14:0) + 0.001282 bis-molybdopterin guanine dinucleotide + 0.042326 dTTP + 0.21339 L-Serine + 0.000344 phosphatidylinositol (diisohexadecanoyl, iso-C16:0) + 0.0002 1,2-dihexadec-9-enoyl-sn-glycerol 3-phosphate + 0.007428 Fe3+ + 0.22152 L-Valine + 7e-06 Molybdate + 0.003536 glycerol teichoic acid (n=25), unlinked, D-ala substituted + 8e-05 phosphatidylinositol (dihexadec-9enoyl, n-C16:1) + 0.019494 1,5-Diaminopentane + 9.8e-05 cardiolipin (tetratetradecanoyl, n-C14:0) + 0.008287 Pyridoxal 5'-phosphate + 0.18569 potassium + 0.002427 Heme O + 0.005085 S-Adenosyl-L-methionine + 0.002592 Flavin adenine dinucleotide oxidized + 0.004952 Chloride + 0.004433 phosphatidylethanolamine (diisohexadecanoyl, iso-C16:0) + 0.004581 5,6,7,8-Tetrahydrofolate + 0.00446 5,10-Methylenetetrahydrofolate + 0.004952 Calcium + 0.001055 cardiolipin (ante-isotetrapentadecanoyl, ante-iso-C15:0) + 0.00416 Triacylglycerol (trihexadecanoyl, n-C16:0) + 0.60978 L-Alanine + 0.013699 Spermidine + 0.005849 [4Fe-4S] iron-sulfur cluster + 0.000676 1,2-diante-isoheptadecanoyl-sn-glycerol 3-phosphate + 2.7e-05 phosphatidylinositol (ditetradecanoyl, n-C14:0) + 0.13521 L-Phenylalanine + 0.000269 phosphatidylinositol (diante-isoheptadecanoyl, ante-iso-C17:0) + 0.008349 Biotin => 75.7 ADP + 75.7 Phosphate + 76.5855 H+ + 0.24968 UDP + 0.635847 Diphosphate